Teichoic acid biosynthesis - Salmonella enterica subsp. enterica serovar Paratyphi A AKU12601
KEGG pathway sek00552
Organism: Salmonella enterica subsp. enterica serovar Paratyphi A AKU12601 (Prokaryotes > Bacteria > Enterobacteria > Salmonella)
Projected from a reference pathway through KEGG orthologs, so not all of it need apply to this organism.
Class: Metabolism > Glycan biosynthesis and metabolism

Teichoic acids (TAs) are a class of cell surface glycopolymers found in the cell wall of Gram-positive bacteria. They are anionic polymers consisting of glycerol phosphate (GroP) or ribitol phosphate (RboP) repeat units linked by phosphodiester bonds. There are two types of teichoic acids: wall teichoic acid (WTA), which is attached to peptidoglycan by a disaccharide linkage unit, and lipoteichoic acid (LTA), which is attached to the plasma membrane by the Glc-DAG anchor. The repat units of both WTA and LTA may further be modified by glycosyl residues and/or D-alanine esters, generating structural variations.

Reactions:
di-trans,poly-cis-Undecaprenyl diphosphate => di-trans,poly-cis-Undecaprenyl phosphate. di-trans,poly-cis-Undecaprenyl diphosphate + H2O <=> di-trans,poly-cis-Undecaprenyl phosphate + Orthophosphate (R05627, EC 3.6.1.27). Catalysed by undecaprenyl-diphosphatase: SSPA2869; undecaprenyl-diphosphatase: SSPA1767.
UDP-N-acetyl-D-glucosamine + di-trans,poly-cis-Undecaprenyl phosphate => N-Acetyl-alpha-D-glucosaminyl-diphospho-ditrans,octacis-undecaprenol. UDP-N-acetyl-D-glucosamine + di-trans,poly-cis-Undecaprenyl phosphate <=> N-Acetyl-alpha-D-glucosaminyl-diphospho-ditrans,octacis-undecaprenol + UMP (R12859, EC 2.7.8.33). Catalysed by UDP-GlcNAc:undecaprenyl-phosphate/decaprenyl-phosphate GlcNAc-1-phosphate transferase: SSPA3502.
